One subsystem of Path2Models BMID000000141086, a genome-scale metabolic model of Thermoanaerobacter pseudethanolicus (strain ATCC 33223 / 39E): 16 reactions and 27 genes.
The model assigns no subsystems; reactions are grouped by the KEGG pathway of their KEGG reaction, so a group may be only a fragment of its pathway. Arrows are two-way because the pipeline did not curate directions.

1. UDP-N-acetylmuramoyl-L-alanyl-D-glutamyl-meso-2,6-diaminoheptanedioate:D-alanyl-D-alanine ligase(ADP-forming), EC 6.3.2.10, 6.3.2.15
   H(+) + UDP-N-acetylmuramoyl-L-alanyl-D-glutamyl-6-carboxy-L-lysyl-D-alanyl-D-alanine + ADP + phosphate <=> UDP-N-acetylmuramoyl-L-alanyl-D-gamma-glutamyl-meso-2,6-diaminoheptanedioate(4-) + ATP + D-alanyl-D-alanine  (intracellular)
   Genes: Teth39_0809 or MetaCyc_GH4W_840_MONOMER
   KEGG R04617

2. D-alanine:D-alanine ligase (ADP-forming), EC 6.3.2.4
   H(+) + D-alanyl-D-alanine + ADP + phosphate <=> 2 D-alanine zwitterion + ATP  (intracellular)
   Genes: Teth39_0187 or Teth39_2176 or MetaCyc_GH4W_190_MONOMER or MetaCyc_GH4W_2231_MONOMER
   KEGG R01150

3. UDP-N-acetylmuramoyl-L-alanyl-D-glutamyl-L-lysine:alanyl-D-alanine ligase (ADP-forming), EC 6.3.2.10
   H(+) + ADP + UDP-N-acetyl-alpha-D-muramoyl-L-alanyl-gamma-D-glutamyl-L-lysyl-D-alanyl-D-alanine + phosphate <=> ATP + D-alanyl-D-alanine + UDP-N-acetylmuramoyl-L-alanyl-D-gamma-glutamyl-L-lysine(3-)  (intracellular)
   Genes: Teth39_0809
   KEGG R04573

4. UDP-N-acetylmuramoyl-L-alanyl-D-glutamate:L-lysine gamma-ligase (ADP-forming), EC 6.3.2.7
   H(+) + ADP + UDP-N-acetylmuramoyl-L-alanyl-D-gamma-glutamyl-L-lysine(3-) + phosphate <=> ATP + L-lysinium(1+) + UDP-N-acetylmuramoyl-L-alanyl-D-glutamate(4-)  (intracellular)
   Genes: MetaCyc_GH4W_839_MONOMER
   KEGG R02786

5. UDP-N-acetylmuramoyl-L-alanyl-D-glutamate:(L)-meso-2,6-diaminoheptanedioate gamma-ligase (ADP-forming), EC 6.3.2.13
   H(+) + UDP-N-acetylmuramoyl-L-alanyl-D-gamma-glutamyl-meso-2,6-diaminoheptanedioate(4-) + ADP + phosphate <=> ATP + meso-2,6-diaminopimelic acid dizwitterion + UDP-N-acetylmuramoyl-L-alanyl-D-glutamate(4-)  (intracellular)
   Genes: Teth39_0808 or MetaCyc_GH4W_839_MONOMER
   KEGG R02788

6. UDP-N-acetylmuramoyl-L-alanine:D-glutamate ligase(ADP-forming), EC 6.3.2.9
   H(+) + ADP + phosphate + UDP-N-acetylmuramoyl-L-alanyl-D-glutamate(4-) <=> UDP-N-acetylmuramoyl-L-alaninate(3-) + ATP + D-glutamate  (intracellular)
   Genes: Teth39_0811 or MetaCyc_GH4W_842_MONOMER
   KEGG R02783

7. UDP-N-acetylmuramate:L-alanine ligase (ADP-forming), EC 6.3.2.8
   H(+) + UDP-N-acetylmuramoyl-L-alaninate(3-) + ADP + phosphate <=> ATP + L-alanine zwitterion + UDP-N-acetyl-alpha-D-muramate  (intracellular)
   Genes: Teth39_0158 or MetaCyc_GH4W_161_MONOMER
   KEGG R03193

8. UDP-N-acetylmuramate:NADP+ oxidoreductase, EC 1.1.1.158
   H(+) + NADH(2-) + UDP-N-acetyl-3-O-(1-carboxylatovinyl)-alpha-D-glucosamine <=> UDP-N-acetyl-alpha-D-muramate + NAD(+)  (intracellular)
   Genes: Teth39_0664
   KEGG R03191

9. UDP-N-acetylmuramate:NADP+ oxidoreductase, EC 1.1.1.158
   H(+) + UDP-N-acetyl-3-O-(1-carboxylatovinyl)-alpha-D-glucosamine + NADPH <=> NADP(+) + UDP-N-acetyl-alpha-D-muramate  (intracellular)
   Genes: Teth39_0664 or MetaCyc_GH4W_685_MONOMER
   KEGG R03192

10. undecaprenyl-diphosphate phosphohydrolase, EC 3.6.1.27
   H2O + Undecaprenyl diphosphate <=> H(+) + ditrans,octacis-undecaprenyl phosphate + phosphate  (intracellular)
   Genes: Teth39_0967 or MetaCyc_GH4W_1000_MONOMER
   KEGG R05627

11. UDPMurAc(oyl-L-Ala-D-gamma-Glu-L-Lys-D-Ala-D-Ala):undecaprenyl-phosphate phospho-N-acetylmuramoyl-pentapeptide-transferase, EC 2.7.8.13
   undecaprenyldiphosphonato-N-acetylmuramoyl-L-alanyl-D-gamma-glutamyl-L-lysyl-D-alanyl-D-alanine + UMP(2-) <=> UDP-N-acetyl-alpha-D-muramoyl-L-alanyl-gamma-D-glutamyl-L-lysyl-D-alanyl-D-alanine + ditrans,octacis-undecaprenyl phosphate  (intracellular)
   Genes: Teth39_0810
   KEGG R05629

12. UDP-N-acetylmuramoyl-L-alanyl-gamma-D-glutamyl-meso-2,6-diaminopimeloyl-D-alanyl-D-alanine:undecaprenyl-phosphate phospho-N-acetylmuramoyl-pentapeptide-transferase, EC 2.7.8.13
   UDP-N-acetylmuramoyl-L-alanyl-D-glutamyl-6-carboxy-L-lysyl-D-alanyl-D-alanine + ditrans,octacis-undecaprenyl phosphate <=> N-acetylmuramoyl-L-alanyl-D-glutamyl-meso-2,6-diaminopimelyl-D-alanyl-D-alanine-diphosphoundecaprenol + UMP(2-)  (intracellular)
   Genes: Teth39_0810 or MetaCyc_GH4W_841_MONOMER
   KEGG R05630

13. UDP-N-acetyl-D-glucosamine:undecaprenyl-diphospho-N-acetylmuramoyl-L-alanyl-gamma-D-glutamyl-meso-2,6-diaminopimeloyl-D-alanyl-D-alanine 4-beta-N-acetylglucosaminlytransferase, EC 2.4.1.227
   H(+) + N-acetylmuramoyl-L-alanyl-D-glutamyl-meso-2,6-diaminopimelyl-D-alanyl-D-alanine-diphosphoundecaprenyl-N-acetylglucosamine + UDP <=> N-acetylmuramoyl-L-alanyl-D-glutamyl-meso-2,6-diaminopimelyl-D-alanyl-D-alanine-diphosphoundecaprenol + UDP-N-acetyl-alpha-D-glucosamine(2-)  (intracellular)
   Genes: Teth39_0813 or MetaCyc_GH4W_844_MONOMER
   KEGG R05032, R06174

14. Phosphoenolpyruvate:UDP-N-acetyl-D-glucosamine 1-carboxyvinyl-transferase, EC 2.5.1.7
   UDP-N-acetyl-alpha-D-glucosamine(2-) + phosphoenolpyruvate <=> UDP-N-acetyl-3-O-(1-carboxylatovinyl)-alpha-D-glucosamine + phosphate  (intracellular)
   Genes: Teth39_0103 or Teth39_0814 or Teth39_2100 or MetaCyc_GH4W_106_MONOMER or MetaCyc_GH4W_845_MONOMER or MetaCyc_GH4W_2153_MONOMER
   KEGG R00660

15. UDP-N-acetyl-D-glucosamine:N-acetyl-alpha-D-muramyl(oyl-L-Ala-gamma-D-Glu-L-Lys-D-Ala-D-Ala)-diphosphoundecaprenol 4-beta-N-acetylglucosaminlytransferase, EC 2.4.1.227
   H(+) + undecaprenyldiphosphonato-N-acetyl-(N-acetylglucosaminyl)muramoyl-L-alanyl-gamma-D-glutamyl-L-lysyl-D-alanyl-D-alanine + UDP <=> undecaprenyldiphosphonato-N-acetylmuramoyl-L-alanyl-D-gamma-glutamyl-L-lysyl-D-alanyl-D-alanine + UDP-N-acetyl-alpha-D-glucosamine(2-)  (intracellular)
   Genes: Teth39_0813 or MetaCyc_GH4W_844_MONOMER
   KEGG R05662, R06173

16. [poly-N-acetyl-D-glucosaminyl-(1->4)-(N-acetyl-D-muramoylpentapeptide)]-diphosphoundecaprenol:[N-acetyl-D-glucosaminyl-(1->4)-N-acetyl-D-muramoylpentapeptide]-diphosphoundecaprenol polysaccharidetransferase, EC 2.4.1.129
   [GlcNAc-(1->4)-Mur2Ac(oyl-L-Ala-g-D-Glu-A2pm-D-Ala-D-Ala)]n-diphosphoundecaprenol + Undecaprenyl diphosphate <=> [GlcNAc-(1->4)-Mur2Ac(oyl-L-Ala-g-D-Glu-A2pm-D-Ala-D-Ala)]n-diphosphoundecaprenol + N-acetylmuramoyl-L-alanyl-D-glutamyl-meso-2,6-diaminopimelyl-D-alanyl-D-alanine-diphosphoundecaprenyl-N-acetylglucosamine  (intracellular)
   Genes: Teth39_0573
   KEGG R04519, R06177

Subsystem: Peptidoglycan biosynthesis